aspartatedegradationII, gluconeogenesis, superpathwayofglyoxylatecycle, glyoxylatecycle, TCAcyclevariationIII(eukaryotic), TCAcyclevariationIV in an organism or community that the file does not name
Subsystem of PlantCoreMetabolism v1.3.0 (cropsinsilico/tissue-specific-FBA-models), a genome-scale metabolic model of an organism or community that the file does not name. It holds 4 reactions.

1. MALATE-DEH-RXN:Malate dehydrogenase (MALATE_DEH_RXN_c), EC 1.1.1.37
   L-Malate + NAD <=> NADH + OXALACETIC_ACID + H+  (cytoplasm)

2. MALATE-DEH-RXN:Malate dehydrogenase (MALATE_DEH_RXN_p), EC 1.1.1.37
   L-Malate + NAD <=> H+ + OXALACETIC_ACID + NADH  (plastid)

3. MALATE-DEH-RXN:Malate dehydrogenase (MALATE_DEH_RXN_m), EC 1.1.1.37
   L-Malate + NAD <=> NADH + OXALACETIC_ACID + H+  (mitochondrion)

4. MALATE-DEH-RXN:Malate dehydrogenase (MALATE_DEH_RXN_x), EC 1.1.1.37
   L-Malate + NAD <=> H+ + NADH + OXALACETIC_ACID  (peroxisome)